One subsystem of AGORA2 Streptococcus agalactiae BSU96, a genome-scale metabolic model of Streptococcus agalactiae BSU96, version 2.01: 17 reactions and 19 genes.

1. O3-Acetyl-L-serine acetate-lyase (adding 3,4-dihydroxypyridin-1-yl)
   3,4-Dihydroxypyridine + O-Acetyl-L-serine ⇌ 3-(3,4-Dihydroxypyridin-1-yl)-L-alanine + Acetate + 2 proton  (cytosol)
   Genes: SAG0105_RS112910 or WP_000262516.1

2. aspartate kinase, irreversible
   L-aspartate + ATP → 4-Phospho-L-aspartate + ADP  (cytosol)
   Genes: 1154830.3.1126.peg

3. aspartate-semialdehyde dehydrogenase, EC 1.2.1.11
   L-Aspartate 4-semialdehyde + Nicotinamide adenine dinucleotide phosphate + hydrogenphosphate ⇌ 4-Phospho-L-aspartate + proton + Nicotinamide adenine dinucleotide phosphate - reduced  (cytosol)
   Genes: 1154830.3.1860_2.peg
   MetaNetX MNXR832

4. choline dehydrogenase, EC 1.1.1.-, 1.1.1.1
   Choline + Nicotinamide adenine dinucleotide → betaine aldehyde + proton + Nicotinamide adenine dinucleotide - reduced  (cytosol)
   Genes: SAG0105_RS114980 or SAG0105_RS114985 or QOR44_RS07990
   Rhea 33054; KEGG R08557; MetaNetX MNXR96697

5. glycine cleavage complex, EC 2.1.2.10
   S-Aminomethyldihydrolipoylprotein + 5,6,7,8-Tetrahydrofolate → Dihydrolipolprotein + 5,10-Methylenetetrahydrofolate + Ammonium  (cytosol)
   Genes: SAG0105_RS115115 or WP_000685108.1
   MetaNetX MNXR82977

6. Glycine Hydroxymethyltransferase, Reversible, EC 2.1.2.1
   L-serine + 5,6,7,8-Tetrahydrofolate ⇌ Glycine + Water + 5,10-Methylenetetrahydrofolate  (cytosol)
   Genes: 1154830.3.1841.peg
   Rhea 15484; KEGG R00945; MetaNetX MNXR100142

7. Threonine Aldolase, EC 4.1.2.5
   L-threonine ⇌ Acetaldehyde + Glycine  (cytosol)
   Genes: 1154830.3.1414.peg
   MetaNetX MNXR5055

8. glycerate dehydrogenase, EC 1.1.1.29
   proton + 3-hydroxypyruvate + Nicotinamide adenine dinucleotide - reduced ⇌ D-glycerate + Nicotinamide adenine dinucleotide  (cytosol)
   Genes: SAG0105_RS118335 or SAG0105_RS118335 or SAG0105_RS118335
   MetaNetX MNXR2769

9. Glycerate dehydrogenase (NADP), EC 1.1.1.79, 1.1.1.81
   proton + 3-hydroxypyruvate + Nicotinamide adenine dinucleotide phosphate - reduced ⇌ D-glycerate + Nicotinamide adenine dinucleotide phosphate  (cytosol)
   Genes: SAG0105_RS118335 or SAG0105_RS118335
   MetaNetX MNXR3016

10. homoserine dehydrogenase (NADH), EC 1.1.1.3
   L-homoserine + Nicotinamide adenine dinucleotide ⇌ L-Aspartate 4-semialdehyde + proton + Nicotinamide adenine dinucleotide - reduced  (cytosol)
   Genes: 1154830.3.1795.peg
   MetaNetX MNXR3044

11. homoserine dehydrogenase (NADPH), EC 1.1.1.3
   L-homoserine + Nicotinamide adenine dinucleotide phosphate ⇌ L-Aspartate 4-semialdehyde + proton + Nicotinamide adenine dinucleotide phosphate - reduced  (cytosol)
   Genes: 1154830.3.1795.peg
   MetaNetX MNXR3045

12. homoserine kinase, EC 2.7.1.39
   ATP + L-homoserine → ADP + proton + O-phosphonato-L-homoserine(2-)  (cytosol)
   Genes: 1154830.3.1796_6.peg
   Rhea 13988; KEGG R01771; MetaNetX MNXR100737

13. Threonine Synthase, EC 4.2.3.1
   Water + O-phosphonato-L-homoserine(2-) → hydrogenphosphate + L-threonine  (cytosol)
   Genes: 1154830.3.1318.peg
   KEGG R01466; MetaNetX MNXR104846

14. L-Threonine Deaminase, EC 4.3.1.19
   L-threonine → 2-Oxobutanoate + Ammonium  (cytosol)
   KEGG R00996; MetaNetX MNXR104714

15. 3-Phospho-D-glycerateNAD+ 2-oxidoreductase, EC 1.1.1.95
   3-Phospho-D-glycerate + Nicotinamide adenine dinucleotide ⇌ 3-phosphonatooxypyruvate(3-) + proton + Nicotinamide adenine dinucleotide - reduced  (cytosol)
   Genes: 1154830.3.66.peg or 1154830.3.67.peg
   MetaNetX MNXR4184

16. Phosphoserine Transaminase, EC 2.6.1.52
   3-phosphonatooxypyruvate(3-) + L-glutamate → 2-Oxoglutarate + O-Phospho-L-serine  (cytosol)
   Genes: 1154830.3.64_2.peg
   Rhea 14332; KEGG R04173; MetaNetX MNXR103225

17. Phosphoserine Phosphatase (L-Serine), EC 3.1.3.3
   Water + O-Phospho-L-serine → hydrogenphosphate + L-serine  (cytosol)
   Genes: 1154830.3.1356_4.peg
   Rhea 21211; KEGG R00582; MetaNetX MNXR103260

Genes: SAG0105_RS112910, WP_000262516.1, 1154830.3.1860_2.peg, 1154830.3.1126.peg, SAG0105_RS114980, SAG0105_RS114985, QOR44_RS07990, SAG0105_RS115115, WP_000685108.1, 1154830.3.1841.peg, SAG0105_RS118335, 1154830.3.1795.peg, 1154830.3.1796_6.peg, 1154830.3.66.peg, 1154830.3.67.peg, 1154830.3.64_2.peg, 1154830.3.1356_4.peg, 1154830.3.1414.peg, 1154830.3.1318.peg

Subsystem: Glycine, serine, alanine, and threonine metabolism